A KEGG organism pathway
Organism: Enterobacter hormaechei subsp. xiangfangensis 34399 (Prokaryotes > Bacteria > Enterobacteria > Enterobacter)
Genes are placed on KEGG's reference pathway by orthology. The organism may not use every step.

Reaction sequence 1:
1) Sedoheptulose 7-phosphate <=> D-glycero-beta-D-manno-Heptose 7-phosphate (R05645, EC 5.3.1.28). Catalysed by D-sedoheptulose 7-phosphate isomerase: gmhA (LI66_04325).
2) D-glycero-beta-D-manno-Heptose 7-phosphate => D-glycero-beta-D-manno-Heptose 1,7-bisphosphate. ATP + D-glycero-beta-D-manno-Heptose 7-phosphate <=> ADP + D-glycero-beta-D-manno-Heptose 1,7-bisphosphate (R05646, EC 2.7.1.167). Catalysed by D-beta-D-heptose 7-phosphate kinase / D-beta-D-heptose 1-phosphate adenosyltransferase: LI66_19350.
3) D-glycero-beta-D-manno-Heptose 1,7-bisphosphate => D-glycero-beta-D-manno-Heptose 1-phosphate. D-glycero-beta-D-manno-Heptose 1,7-bisphosphate + H2O <=> D-glycero-beta-D-manno-Heptose 1-phosphate + Orthophosphate (R05647, EC 3.1.3.82). Catalysed by D-glycero-D-manno-heptose 1,7-bisphosphate phosphatase: LI66_04225.
4) D-glycero-beta-D-manno-Heptose 1-phosphate => ADP-D-glycero-beta-D-manno-heptose. ATP + D-glycero-beta-D-manno-Heptose 1-phosphate <=> Diphosphate + ADP-D-glycero-beta-D-manno-heptose (R05644, EC 2.7.7.70). Catalysed by D-beta-D-heptose 7-phosphate kinase / D-beta-D-heptose 1-phosphate adenosyltransferase: LI66_19350.
5) ADP-D-glycero-beta-D-manno-heptose <=> ADP-L-glycero-beta-D-manno-heptose (R05176, EC 5.1.3.20). Catalysed by ADP-L-glycero-D-manno-heptose 6-epimerase: rfaD (LI66_00725).

Reaction sequence 2:
1) D-Ribulose 5-phosphate <=> D-Arabinose 5-phosphate. D-Arabinose 5-phosphate <=> D-Ribulose 5-phosphate (R01530, EC 5.3.1.13). Catalysed by arabinose-5-phosphate isomerase: LI66_20050.
2) D-Arabinose 5-phosphate => 3-Deoxy-D-manno-octulosonate 8-phosphate. 3-Deoxy-D-manno-octulosonate 8-phosphate + Orthophosphate <=> Phosphoenolpyruvate + D-Arabinose 5-phosphate + H2O (R03254, EC 2.5.1.55). Catalysed by 2-dehydro-3-deoxyphosphooctonate aldolase (KDO 8-P synthase): LI66_12545.
3) 3-Deoxy-D-manno-octulosonate 8-phosphate => 3-Deoxy-D-manno-octulosonate. 3-Deoxy-D-manno-octulosonate 8-phosphate + H2O <=> 3-Deoxy-D-manno-octulosonate + Orthophosphate (R03350, EC 3.1.3.45). Catalysed by 3-deoxy-D-manno-octulosonate 8-phosphate phosphatase (KDO 8-P phosphatase): LI66_20055.
4) 3-Deoxy-D-manno-octulosonate => CMP-3-deoxy-D-manno-octulosonate. CTP + 3-Deoxy-D-manno-octulosonate <=> Diphosphate + CMP-3-deoxy-D-manno-octulosonate (R03351, EC 2.7.7.38). Catalysed by 3-deoxy-manno-octulosonate cytidylyltransferase (CMP-KDO synthetase): LI66_07555.

Reaction sequence 3:
1) D-Glucose 1-phosphate => dTDP-glucose. dTTP + D-Glucose 1-phosphate <=> Diphosphate + dTDP-glucose (R02328, EC 2.7.7.24). Catalysed by glucose-1-phosphate thymidylyltransferase: LI66_14460.
2) dTDP-glucose => dTDP-4-oxo-6-deoxy-D-glucose. dTDP-glucose <=> dTDP-4-oxo-6-deoxy-D-glucose + H2O (R06513, EC 4.2.1.46). Catalysed by dTDP-glucose 4,6-dehydratase: LI66_14465.
3) dTDP-4-oxo-6-deoxy-D-glucose => dTDP-4-amino-4,6-dideoxy-D-galactose. dTDP-4-amino-4,6-dideoxy-D-galactose + 2-Oxoglutarate <=> dTDP-4-oxo-6-deoxy-D-glucose + L-Glutamate (R04438, EC 2.6.1.59). Catalysed by dTDP-4-amino-4,6-dideoxygalactose transaminase: LI66_00850.
4) dTDP-4-amino-4,6-dideoxy-D-galactose => dTDP-4-acetamido-4,6-dideoxy-alpha-D-galactose. Acetyl-CoA + dTDP-4-amino-4,6-dideoxy-D-galactose <=> CoA + dTDP-4-acetamido-4,6-dideoxy-alpha-D-galactose (R10142, EC 2.3.1.210). Catalysed by dTDP-4-amino-4,6-dideoxy-D-galactose acyltransferase: LI66_00845.

Reaction sequence 4:
1) GDP-mannose => GDP-4-dehydro-6-deoxy-D-mannose. GDP-mannose <=> GDP-4-dehydro-6-deoxy-D-mannose + H2O (R00888, EC 4.2.1.47). Catalysed by GDPmannose 4,6-dehydratase: LI66_14555.
2) GDP-4-dehydro-6-deoxy-D-mannose => GDP-L-fucose. GDP-L-fucose + NADP+ <=> GDP-4-dehydro-6-deoxy-D-mannose + NADPH + H+ (R05692, EC 1.1.1.271). Catalysed by GDP-L-fucose synthase: LI66_14550.

Reaction sequence 5:
1) UDP-N-acetyl-alpha-D-glucosamine <=> UDP-N-acetyl-D-mannosamine (R00420, EC 5.1.3.14). Catalysed by UDP-N-acetylglucosamine 2-epimerase (non-hydrolysing): LI66_00835.
2) UDP-N-acetyl-D-mannosamine => UDP-N-acetyl-D-mannosaminouronate. UDP-N-acetyl-D-mannosamine + 2 NAD+ + H2O <=> UDP-N-acetyl-D-mannosaminouronate + 2 NADH + 2 H+ (R03317, EC 1.1.1.336). Catalysed by UDP-N-acetyl-D-mannosaminuronic acid dehydrogenase: wecC (LI66_00840).

Reaction sequence 6 (genes listed for only part of it):
1) Sedoheptulose 7-phosphate <=> D-glycero-alpha-D-manno-Heptose 7-phosphate (R09769, EC 5.3.1.28). Catalysed by D-sedoheptulose 7-phosphate isomerase: gmhA.
2) D-glycero-alpha-D-manno-Heptose 7-phosphate => D-glycero-alpha-D-manno-Heptose 1,7-bisphosphate. Reaction R09770. No gene is listed for this step.
3) D-glycero-alpha-D-manno-Heptose 1,7-bisphosphate => D-glycero-alpha-D-manno-Heptose 1-phosphate. D-glycero-alpha-D-manno-Heptose 1,7-bisphosphate + H2O <=> D-glycero-alpha-D-manno-Heptose 1-phosphate + Orthophosphate (R09771, EC 3.1.3.83). Catalysed by D-glycero-D-manno-heptose 1,7-bisphosphate phosphatase: LI66_04225.
4) D-glycero-alpha-D-manno-Heptose 1-phosphate => GDP-D-glycero-alpha-D-manno-heptose. Reaction R09772. No gene is listed for this step.

Further reactions:
  UDP-glucose => UDP-glucuronate. UDP-glucose + H2O + 2 NAD+ <=> UDP-glucuronate + 2 NADH + 2 H+ (R00286, EC 1.1.1.22). Catalysed by UDPglucose 6-dehydrogenase: LI66_14455.
  N-Acetyl-D-mannosamine => N-Acetyl-D-mannosamine 6-phosphate. ATP + N-Acetyl-D-mannosamine <=> ADP + N-Acetyl-D-mannosamine 6-phosphate (R02705, EC 2.7.1.60). Catalysed by N-acylmannosamine kinase: LI66_20180.
  D-Mannose 1-phosphate <=> GDP-mannose. GTP + D-Mannose 1-phosphate <=> Diphosphate + GDP-mannose (R00885, EC 2.7.7.13). Catalysed by mannose-1-phosphate guanylyltransferase: cpsB (LI66_14535).
  N-Acetylneuraminate => N-Acetyl-D-mannosamine. N-Acetylneuraminate <=> N-Acetyl-D-mannosamine + Pyruvate (R01811, EC 4.1.3.3). Catalysed by N-acetylneuraminate lyase: LI66_20190.
  D-Glucose 1-phosphate <=> UDP-glucose. UTP + D-Glucose 1-phosphate <=> Diphosphate + UDP-glucose (R00289, EC 2.7.7.9). Catalysed by UTP--glucose-1-phosphate uridylyltransferase: LI66_12410, LI66_14500.
  N-Acetyl-alpha-D-glucosamine 1-phosphate => UDP-N-acetyl-alpha-D-glucosamine. UTP + N-Acetyl-alpha-D-glucosamine 1-phosphate <=> Diphosphate + UDP-N-acetyl-alpha-D-glucosamine (R00416, EC 2.7.7.23). Catalysed by bifunctional UDP-N-acetylglucosamine pyrophosphorylase / glucosamine-1-phosphate N-acetyltransferase: glmU (LI66_22765).

Compounds on the reference map, across all species:
UDP-glucose; UDP-N-acetyl-alpha-D-glucosamine; UDP-alpha-D-galactose; D-Fructose 6-phosphate; GDP-mannose; D-Glucose 1-phosphate; CMP-N-acetylneuraminate; UDP-glucuronate; UDP-N-acetyl-D-galactosamine; N-Acetylneuraminate; D-Mannose 6-phosphate; GDP-L-fucose; CDP-glucose; UDP-D-galacturonate; D-Mannose 1-phosphate; N-Acetyl-D-mannosamine; dTDP-4-dehydro-beta-L-rhamnose; dTDP-glucose; UDP-N-acetyl-D-mannosamine; CDP-4-dehydro-6-deoxy-D-glucose; GDP-4-dehydro-6-deoxy-D-mannose; CDP-abequose; UDP-L-iduronate; GDP-6-deoxy-D-talose; GDP-6-deoxy-D-mannose; dTDP-6-deoxy-beta-L-talose; dTDP-L-rhamnose; CDP-3,6-dideoxy-D-glucose; CDP-3,6-dideoxy-D-mannose; UDP-alpha-D-galactofuranose; dTDP-4-amino-4,6-dideoxy-D-glucose; CDP-4-dehydro-3,6-dideoxy-D-glucose; dTDP-4-amino-4,6-dideoxy-D-galactose; N-Acetyl-alpha-D-glucosamine 1-phosphate; UDP-N-acetyl-2-amino-2-deoxy-D-glucuronate; UDP-2-acetamido-4-dehydro-2,6-dideoxyglucose; UDP-2-acetamido-4-amino-2,4,6-trideoxy-alpha-D-glucose; dTDP-4-acetamido-4,6-dideoxy-D-glucose; UDP-N-acetyl-D-mannosaminouronate; dTDP-D-fucose; dTDP-4-oxo-6-deoxy-D-glucose; dTDP-3-oxo-6-deoxy-D-glucose; dTDP-3-amino-3,6-dideoxy-D-glucose; UDP-N-acetyl-D-galactosaminuronic acid; CDP-4-dehydro-3,6-dideoxy-D-glucose epimer; CDP-ascarylose; UDP-2,3-diacetamido-2,3-dideoxy-alpha-D-glucuronate; UDP-2,3-diacetamido-2,3-dideoxy-alpha-D-mannuronate; UDP-2-acetamido-2,6-dideoxy-beta-L-arabino-hexos-4-ulose; dTDP-3-amino-3,6-dideoxy-alpha-D-galactopyranose; dTDP-3-dehydro-6-deoxy-alpha-D-galactopyranose; UDP-4-amino-4,6-dideoxy-N-acetyl-beta-L-altrosamine; UDP-2,4-bis(acetamido)-2,4,6-trideoxy-beta-L-altropyranose; 2,4-Bis(acetamido)-2,4,6-trideoxy-beta-L-altropyranose; Pseudaminic acid; CMP-pseudaminic acid; dTDP-3-acetamido-3,6-dideoxy-alpha-D-galactopyranose; UDP-2-acetamido-3-amino-2,3-dideoxy-alpha-D-glucuronate; UDP-2-acetamido-2-deoxy-alpha-D-ribo-hex-3-uluronate; dTDP-4-acetamido-4,6-dideoxy-alpha-D-galactose; GDP-4-dehydro-3,6-dideoxy-alpha-D-mannose; GDP-beta-L-colitose; GDP-4-amino-4,6-dideoxy-alpha-D-mannose; GDP-4-acetamido-4,6-dideoxy-alpha-D-mannose; dTDP-alpha-D-fucofuranose; UDP-2-acetamido-2,6-dideoxy-beta-L-talose; UDP-2-acetamido-2,6-dideoxy-beta-L-lyxo-4-hexulose; UDP-N-acetyl-beta-L-fucosamine; UDP-2-acetamido-2-deoxy-alpha-D-galacturonamide; UDP-2,3-dideoxy-2-acetamido-3-acetamidino-alpha-D-mannuronic acid; UDP-2-acetamido-4-(D-alanylamino)-2,4,6-trideoxy-alpha-D-glucopyranose; UDP-2-acetamido-4-(D-alanylamino)-2,4,6-trideoxy-alpha-D-mannopyranose; 2-Acetamido-4-(D-alanylamino)-2,4,6-trideoxy-D-mannopyranose; 5-N-Acetyl-7-N-(D-alanyl)-legionaminic acid; CMP-5-N-acetyl-7-N-(D-alanyl)-legionaminic acid; UDP-2,4-diacetamido-2,4,6-trideoxy-beta-L-idose; UDP-2,4-diacetamido-2,4,6-trideoxy-beta-L-gulose; 2,4-Diacetamido-2,4,6-trideoxy-beta-L-gulose; 5,7-Diacetamido-3,5,7,9-tetradeoxy-L-glycero-D-galacto-non-2-ulosonic acid; CMP-5,7-diacetamido-3,5,7,9-tetradeoxy-L-glycero-D-galacto-non-2-ulosonic acid; dTDP-3-acetamido-3,6-dideoxy-alpha-D-glucose; UDP-2-acetamido-2,6-dideoxy-beta-L-mannose; UDP-2-acetamido-2,6-dideoxy-beta-L-glucose; UDP-2-acetamido-2,6-dideoxy-alpha-D-galactose; UDP-2-acetamido-2,6-dideoxy-alpha-D-glucose; UDP-2,6-dideoxy-2-acetamidino-beta-L-galactose; UDP-4-amino-4,6-dideoxy-N-acetyl-beta-L-idosamine; GDP-N-formyl-alpha-D-perosamine; UDP-2-acetamido-4-amino-2,4,6-trideoxy-D-galactose; UDP-2-acetamido-2-deoxy-L-altruronic acid

Name of this pathway: O-Antigen nucleotide sugar biosynthesis - Enterobacter hormaechei subsp. xiangfangensis 34399
KEGG pathway eclx00541
Class: Metabolism > Glycan biosynthesis and metabolism

The O-antigen is a repetitive glycan polymer with a repeat unit of two to six sugar residues, and comprises the outermost and immunogenic domain of the lipopolysaccharide (map00540). Most of the sugar residues are derived from nucleotide sugars and the genes for their biosynthesis seem to be well conserved among Gram-negative bacterial species. They include UDP-sugars synthesized from Glc-1P via UDP-Glc or from GlcNAc-1P via UDP-GlcNAc, GDP-sugars synthesized from Fru-6P via GDP-Man, and dTDP-sugars and CDP-sugars synthesized from Glc-1P via dTDP-Glc and CDP-Glc, respectively. CMP-sugars are also synthesized from UDP-GlcNAc. The O-antigen nucleotide sugar biosynthesis genes often form gene clusters with glycosyltransferase genes and other processing genes such as for translocation and polymerization.

Modules complete in this genome:
  CMP-KDO biosynthesis, ribulose-5P => CMP-KDO (M00063)
  ADP-LDmanHep biosynthesis, sedoheptulose-7P => ADP-LDmanHep (M00064)
  GDP-L-Fuc biosynthesis, GDP-Man => GDP-L-Fuc (M01016)
  UDP-ManNAcA biosynthesis, UDP-GlcNAc => UDP-ManNAcA (M01014)
  dTDP-D-Fuc4NAc biosynthesis, Glc-1P => dTDP-D-Fuc4NAc (M01025)

Related pathways:
  Amino sugar and nucleotide sugar metabolism
